CoA synthesis in Blautia nov ERR1022294
Subsystem of AGORA2 Blautia nov ERR1022294, a genome-scale metabolic model of Blautia nov ERR1022294, version 2.01. It holds 8 reactions and 7 genes.

1. acyl-carrier protein synthase (ACPS1), EC 2.7.8.7
   apoprotein + CoA => acyl carrier protein + H+ + adenosine 3,5-bismonophosphate(4-)  (cytosol)

2. 2 dehydropantoate 2 reductase (DPRr), EC 1.1.1.169
   2-Dehydropantoate + H+ + NADPH <=> NADP+ + (R)-Pantoate  (cytosol)
   Genes: ERR1022294.contigs.RAST.CDS.3880 or (ERR1022294.contigs.RAST.CDS.1811 or ERR1022294.contigs.RAST.CDS.1331)

3. Pantothenate Kinase (PNTK), EC 2.7.1.33
   ATP + (R)-Pantothenate => D-4-Phosphopantothenate + ADP + H+  (cytosol)
   Genes: ERR1022294.contigs.RAST.CDS.2443

4. Phosphopantothenate-Cysteine Ligase (PPNCL3), EC 6.3.2.-, 6.3.2.5
   D-4-Phosphopantothenate + ATP + L-cysteine => N-((R)-4-Phosphopantothenoyl)-L-cysteine + AMP + H+ + Diphosphate  (cytosol)
   Genes: ERR1022294.contigs.RAST.CDS.2441

5. Phosphopantothenoylcysteine Decarboxylase (PPCDC), EC 4.1.1.36
   N-((R)-4-Phosphopantothenoyl)-L-cysteine + H+ => CO2 + Pantetheine 4-phosphate  (cytosol)
   Genes: ERR1022294.contigs.RAST.CDS.2441 and ERR1022294.contigs.RAST.CDS.2441

6. Phosphopantetheine Adenylyltransferase (Ec 2.7.7.3) (PTPAT)
   ATP + H+ + Pantetheine 4-phosphate => Dephospho-CoA + Diphosphate  (cytosol)
   Genes: ERR1022294.contigs.RAST.CDS.996

7. Dephospho Coenzyme A Kinase (DPCOAK), EC 2.7.1.24
   ATP + Dephospho-CoA => ADP + CoA + H+  (cytosol)
   Genes: ERR1022294.contigs.RAST.CDS.2485

8. (R)-4-Phosphopantothenate:L-Cysteine Ligase Ec:6.3.2.5 (r0671)
   D-4-Phosphopantothenate + CTP + L-cysteine => N-((R)-4-Phosphopantothenoyl)-L-cysteine + CMP + H+ + Diphosphate  (cytosol)
   Genes: ERR1022294.contigs.RAST.CDS.2441